# Phosphatidylcholine Biosynthesis PC(22:4(7Z,10Z,13Z,16Z)/22:6(4Z,7Z,10Z,13Z,16Z,19Z)) (SMP0087160, PW088179)

Organism: Rattus norvegicus
Category: Metabolite Pathway / Metabolic
Propagated by homology from PW015779

## Description
Phosphatidylcholines (PC) are a class of phospholipids that incorporate a phosphocholine headgroup into a diacylglycerol backbone. They are the most abundant phospholipid in eukaryotic cell membranes and has both structural and signalling roles. In eukaryotes, there exist two phosphatidylcholine biosynthesis pathways: the Kennedy pathway and the methylation pathway. The Kennedy pathway begins with the direct phosphorylation of free choline into phosphocholine followed by conversion into CDP-choline and subsequently phosphatidylcholine. It is the major synthesis route in animals. The methylation pathway involves the 3 successive methylations of phosphatidylethanolamine to form phosphatidylcholine. The first reaction of the Kennedy pathway involves the cytosol-localized enzyme choline/ethanolamine kinase catalyzing the conversion of choline into phosphocholine. Second, choline-phosphate cytidylyltransferase, localized to the endoplasmic reticulum membrane, catalyzes the conversion of phosphocholine to CDP-choline. Last, choline/ethanolaminephosphotransferase catalyzes phosphatidylcholine biosynthesis from CDP-choline. It requires either magnesium or manganese ions as cofactors. A parallel Kennedy pathway forms phosphatidylethanolamine from ethanolamine - the only difference being a different enzyme, ethanolamine-phosphate cytidylyltransferase, catalyzing the second step. Phosphatidylethanolamine is also synthesized from phosphatidylserine in the mitochondrial membrane by phosphatidylserine decarboxylase. Phosphatidylethanolamine funnels into the methylation pathway in which phosphatidylethanolamine N-methyltransferase (PEMT) then catalyzes three sequential N-methylation steps to convert phosphatidylethanolamine to phosphatidylcholine. PEMT uses S-adenosyl-L-methionine as a methyl donor.

## Proteins
Phosphatidylethanolamine N-methyltransferase (Pemt, Q08388); Phosphatidylserine decarboxylase proenzyme, mitochondrial (Pisd, D3ZAW2); Choline-phosphate cytidylyltransferase A (Pcyt1a, P19836); Ethanolamine-phosphate cytidylyltransferase (Pcyt2, O88637); Choline kinase alpha (Chka, Q01134); Cholinephosphotransferase 1 (Chpt1, Q66H21)

## Metabolites
Adenosine diphosphate; Adenosine triphosphate; CDP-Choline; CDP-Ethanolamine; Carbon dioxide; Choline; Cytidine monophosphate; Cytidine triphosphate; DG(22:4(7Z,10Z,13Z,16Z)/22:6(4Z,7Z,10Z,13Z,16Z,19Z)/0:0); Ethanolamine; Hydrogen Ion; O-Phosphoethanolamine; PC(22:4(7Z,10Z,13Z,16Z)/22:6(4Z,7Z,10Z,13Z,16Z,19Z)); PE(22:4(7Z,10Z,13Z,16Z)/22:6(4Z,7Z,10Z,13Z,16Z,19Z)); PE-NMe(22:4(7Z,10Z,13Z,16Z)/22:6(4Z,7Z,10Z,13Z,16Z,19Z)); PE-NMe2(22:4(7Z,10Z,13Z,16Z)/22:6(4Z,7Z,10Z,13Z,16Z,19Z)); PS(22:4(7Z,10Z,13Z,16Z)/22:6(4Z,7Z,10Z,13Z,16Z,19Z)); Phosphorylcholine; Pyrophosphate; S-Adenosylhomocysteine; S-Adenosylmethionine

## Reactions and transport
1. PS(22:4(7Z,10Z,13Z,16Z)/22:6(4Z,7Z,10Z,13Z,16Z,19Z)) => PE(22:4(7Z,10Z,13Z,16Z)/22:6(4Z,7Z,10Z,13Z,16Z,19Z)) + Carbon dioxide; catalysed by Phosphatidylserine decarboxylase proenzyme, mitochondrial (Pisd)
2. Transport: PE(22:4(7Z,10Z,13Z,16Z)/22:6(4Z,7Z,10Z,13Z,16Z,19Z)) [Endoplasmic Reticulum Membrane] => PE(22:4(7Z,10Z,13Z,16Z)/22:6(4Z,7Z,10Z,13Z,16Z,19Z)) [Mitochondrial membrane]
3. Transport: PE(22:4(7Z,10Z,13Z,16Z)/22:6(4Z,7Z,10Z,13Z,16Z,19Z)) [Mitochondrial Inner Membrane] => PE(22:4(7Z,10Z,13Z,16Z)/22:6(4Z,7Z,10Z,13Z,16Z,19Z)) [Mitochondrial membrane]
4. PE(22:4(7Z,10Z,13Z,16Z)/22:6(4Z,7Z,10Z,13Z,16Z,19Z)) + S-Adenosylmethionine => S-Adenosylhomocysteine + PE-NMe(22:4(7Z,10Z,13Z,16Z)/22:6(4Z,7Z,10Z,13Z,16Z,19Z)); catalysed by Phosphatidylethanolamine N-methyltransferase (Pemt)
5. PE-NMe(22:4(7Z,10Z,13Z,16Z)/22:6(4Z,7Z,10Z,13Z,16Z,19Z)) + S-Adenosylmethionine => S-Adenosylhomocysteine + PE-NMe2(22:4(7Z,10Z,13Z,16Z)/22:6(4Z,7Z,10Z,13Z,16Z,19Z)); catalysed by Phosphatidylethanolamine N-methyltransferase (Pemt); EC 2.1.1.71
6. PE-NMe2(22:4(7Z,10Z,13Z,16Z)/22:6(4Z,7Z,10Z,13Z,16Z,19Z)) + S-Adenosylmethionine => PC(22:4(7Z,10Z,13Z,16Z)/22:6(4Z,7Z,10Z,13Z,16Z,19Z)) + S-Adenosylhomocysteine; catalysed by Phosphatidylethanolamine N-methyltransferase (Pemt); EC 2.1.1.71
7. Transport: PC(22:4(7Z,10Z,13Z,16Z)/22:6(4Z,7Z,10Z,13Z,16Z,19Z)) [Endoplasmic Reticulum Membrane] => PC(22:4(7Z,10Z,13Z,16Z)/22:6(4Z,7Z,10Z,13Z,16Z,19Z)) [Mitochondrial membrane]
8. Ethanolamine + Adenosine triphosphate => Adenosine diphosphate + Hydrogen Ion + O-Phosphoethanolamine; catalysed by Choline/ethanolamine kinase (Chka); EC 2.7.1.82
9. Cytidine triphosphate + O-Phosphoethanolamine => CDP-Ethanolamine + Pyrophosphate; catalysed by Ethanolamine-phosphate cytidylyltransferase (Pcyt2); EC 2.7.7.14
10. CDP-Ethanolamine + DG(22:4(7Z,10Z,13Z,16Z)/22:6(4Z,7Z,10Z,13Z,16Z,19Z)/0:0) => Cytidine monophosphate + PE(22:4(7Z,10Z,13Z,16Z)/22:6(4Z,7Z,10Z,13Z,16Z,19Z)); catalysed by Cholinephosphotransferase 1 (Chpt1)
11. Choline + Adenosine triphosphate => Adenosine diphosphate + Phosphorylcholine; catalysed by Choline/ethanolamine kinase (Chka)
12. Cytidine triphosphate + Phosphorylcholine => CDP-Choline + Pyrophosphate; catalysed by Choline-phosphate cytidylyltransferase (Pcyt1a); EC 2.7.7.15
13. DG(22:4(7Z,10Z,13Z,16Z)/22:6(4Z,7Z,10Z,13Z,16Z,19Z)/0:0) + CDP-Choline => Cytidine monophosphate + PC(22:4(7Z,10Z,13Z,16Z)/22:6(4Z,7Z,10Z,13Z,16Z,19Z)) + Hydrogen Ion; catalysed by Cholinephosphotransferase 1 (Chpt1)

## References
PMID 10493918, PMID 15489334, PMID 22673903, PMID 2166941, PMID 8381041